Cardiolipin Biosynthesis CL(13:0/i-13:0/i-22:0/i-22:0) (PW273574)

Organism: Mus musculus
Category: Metabolic
Propagated by homology from PW199074

Summary:
Cardiolipin (CL) is an important component of the inner mitochondrial membrane where it constitutes about 20% of the total lipid composition. It is essential for the optimal function of numerous enzymes that are involved in mitochondrial energy metabolism (Wikipedia). Cardiolipin biosynthesis occurs mainly in the mitochondria, but there also exists an alternative synthesis route for CDP-diacylglycerol that takes place in the endoplasmic reticulum. This second route may supplement this pathway. All membrane-localized enzymes are coloured dark green in the image. First, dihydroxyacetone phosphate (or glycerone phosphate) from glycolysis is used by the cytosolic enzyme glycerol-3-phosphate dehydrogenase [NAD(+)] to synthesize sn-glycerol 3-phosphate. Second, the mitochondrial outer membrane enzyme glycerol-3-phosphate acyltransferase esterifies an acyl-group to the sn-1 position of sn-glycerol 3-phosphate to form 1-acyl-sn-glycerol 3-phosphate (lysophosphatidic acid or LPA). Third, the enzyme 1-acyl-sn-glycerol-3-phosphate acyltransferase converts LPA into phosphatidic acid (PA or 1,2-diacyl-sn-glycerol 3-phosphate) by esterifying an acyl-group to the sn-2 position of the glycerol backbone. PA is then transferred to the inner mitochondrial membrane to continue cardiolipin synthesis. Fourth, magnesium-dependent phosphatidate cytidylyltransferase catalyzes the conversion of PA into CDP-diacylglycerol. Fifth, CDP-diacylglycerol--glycerol-3-phosphate 3-phosphatidyltransferase synthesizes phosphatidylglycerophosphate (PGP). Sixth, phosphatidylglycerophosphatase and protein-tyrosine phosphatase dephosphorylates PGP to form phosphatidylglycerol (PG). Last, cardiolipin synthase catalyzes the synthesis of cardiolipin by transferring a phosphatidyl group from a second CDP-diacylglycerol to PG. It requires a divalent metal cation cofactor.

Proteins:
Glycerol-3-phosphate dehydrogenase [NAD(+)], cytoplasmic (Gpd1, P13707); Glycerol-3-phosphate dehydrogenase [NAD(+)], cytoplasmic (Gpd1, Q5DTS5); 1-Acyl-sn-glycerol-3-phosphate acyltransferase epsilon (Agpat5, Q9D1E8); 1-acyl-sn-glycerol-3-phosphate acyltransferase epsilon (Agpat5, Q8CGN6); Phosphatidate cytidylyltransferase 2 (Cds2, Q99L43); Phosphatidate cytidylyltransferase 2 (Cds2, Q6NSU1); CDP-diacylglycerol--glycerol-3-phosphate 3-phosphatidyltransferase, mitochondrial (Pgs1, Q8BHF7); CDP-diacylglycerol--glycerol-3-phosphate 3-phosphatidyltransferase, mitochondrial (Pgs1, Q8R4R7); Phosphatidylglycerophosphatase and protein-tyrosine phosphatase 1 (Ptpmt1, Q66GT5); Phosphatidylglycerophosphatase and protein-tyrosine phosphatase 1 (Ptpmt1, Q9D622); Glycerol-3-phosphate acyltransferase; Cardiolipin synthase

Genes in the diagram:
Gpam, Crls1

Metabolites:
CDP-DG(i-22:0/i-22:0); Coenzyme A; Cytidine monophosphate; Cytidine triphosphate; Dihydroxyacetone phosphate; Glycerol 3-phosphate; Hydrogen Ion; Isotridecanoyl-CoA; NAD; NADH; PG(16:0/16:0); Phosphate; Pyrophosphate; Tridecanoyl-CoA; Water

Reactions among these elements:
1. Dihydroxyacetone phosphate + NADH => Glycerol 3-phosphate + NAD; catalysed by Glycerol-3-phosphate dehydrogenase [NAD(+)], cytoplasmic (Gpd1)